methyl ketone biosynthesis (engineered) in an organism or community that the file does not name
Subsystem of filtered-Reactions.tbl (DriesClose/Validation-PaRMMoSaHN), a genome-scale metabolic model of an organism or community that the file does not name. It holds 5 reactions and 1 gene.

1. acyl-CoA oxidase (octadecanoyl-CoA), peroxisomal, EC 1.3.3.6
   H+ + O2 + strcoa → H2O2 + (2E)-Octadecenoyl-CoA  (cytosol)
   Genes: BCPNCO_18270

2. acyl-CoA oxidase (hexadecanoyl-CoA), peroxisomal, EC 1.3.3.6
   O2 + Palmitoyl-CoA → H2O2 + (2E)-Hexadecenoyl-CoA  (cytosol)
   Genes: BCPNCO_18270

3. acyl-CoA oxidase, EC 1.3.3.6
   O2 + Myristoyl-CoA → H2O2 + (2E)-Tetradecenoyl-CoA  (cytosol)
   Genes: BCPNCO_18270

4. acyl-CoA oxidase (dodecanoyl-CoA), peroxisomal, EC 1.3.3.6
   O2 + Lauroyl-CoA → H2O2 + (2E)-Dodecenoyl-CoA  (cytosol)
   Genes: BCPNCO_18270

5. acyl-CoA oxidase (decanoyl-CoA), peroxisomal, EC 1.3.3.6
   O2 + Decanoyl-CoA → H2O2 + (2E)-Decenoyl-CoA  (cytosol)
   Genes: BCPNCO_18270